Transport reactions in Homo sapiens (part 9 of 21)
Subsystem of Generic genome-scale metabolic model of Homo sapiens (QuantitativeBiology/ai-hackathon-humangem), a genome-scale metabolic model of Homo sapiens. It holds 4018 reactions and 538 genes.

reaction | equation | compartment | EC | gene rule | PMID
transport of estradiol-17beta 3-glucuronide (cytosol to extracellular) | ATP [cytosol] + estradiol-17beta 3-glucuronide [cytosol] + H2O [cytosol] -> ADP [cytosol] + estradiol-17beta 3-glucuronide [extracellular] + H+ [cytosol] + Pi [cytosol] | several | - | ABCC4 | -
17Beta-Estradiol 3-Glucosiduronic Acid Transport by ABCa8 | ATP [cytosol] + estradiol-17beta 3-glucuronide [extracellular] + H2O [cytosol] -> ADP [cytosol] + estradiol-17beta 3-glucuronide [cytosol] + H+ [cytosol] + Pi [cytosol] | several | - | ABCA8 | -
transport of oxalate (cytosol to extracellular) | 2 HCO3- [cytosol] + oxalate [extracellular] -> 2 HCO3- [extracellular] + oxalate [cytosol] | several | - | SLC26A3 or SLC26A1 or SLC26A2 | -
Mitochondrial Carrier (Mc) Tcdb:2.A.29.7.2 | citrate [mitochondria] + oxalate [cytosol] <-> citrate [cytosol] + oxalate [mitochondria] | several | - | SLC25A1 | 14598172, 16919238, 17173541, 18406340, 8132483
Citrate Transport, Mitochondrial | citrate [cytosol] + malate [mitochondria] <-> citrate [mitochondria] + malate [cytosol] | several | 4.2.1.56 | SLC25A1 | 14598172
Mitochondrial Carrier (Mc) Tcdb:2.A.29.7.2 | citrate [cytosol] + succinate [mitochondria] <-> citrate [mitochondria] + succinate [cytosol] | several | - | SLC25A1 | 14598172, 16919238, 17173541, 18406340, 8132483
transport of citrate (cytosol to mitochondria) | citrate [mitochondria] -> citrate [cytosol] | several | - | - | -
transport of citrate and PEP (cytosol to mitochondria) | citrate [mitochondria] + PEP [cytosol] <-> citrate [cytosol] + PEP [mitochondria] | several | - | SLC25A1 | 14598172
transport of citrate and isocitrate (cytosol to mitochondria) | citrate [cytosol] + isocitrate [mitochondria] <-> citrate [mitochondria] + isocitrate [cytosol] | several | - | SLC25A1 | 14598172
transport of citrate and malate (cytosol to mitochondria) | citrate [mitochondria] + H+ [mitochondria] + malate [cytosol] -> citrate [cytosol] + H+ [cytosol] + malate [mitochondria] | several | - | SLC25A1 | 14598172, 18406340, 8132483, 16919238, 17173541
transport of cis-aconitate and citrate (cytosol to mitochondria) | cis-aconitate [cytosol] + citrate [mitochondria] <-> cis-aconitate [mitochondria] + citrate [cytosol] | several | - | SLC25A1 | 14598172
Mitochondrial Carrier (Mc) Tcdb:2.A.29.7.2 | cis-aconitate [mitochondria] + succinate [cytosol] <-> cis-aconitate [cytosol] + succinate [mitochondria] | several | - | SLC25A1 | 14598172, 16919238, 17173541, 18406340, 8132483
Mitochondrial Carrier (Mc) Tcdb:2.A.29.7.2 | cis-aconitate [mitochondria] + malate [cytosol] <-> cis-aconitate [cytosol] + malate [mitochondria] | several | - | SLC25A1 | 14598172, 16919238, 17173541, 18406340, 8132483
Mitochondrial Carrier (Mc) Tcdb:2.A.29.7.2 | cis-aconitate [mitochondria] + oxalate [cytosol] <-> cis-aconitate [cytosol] + oxalate [mitochondria] | several | - | SLC25A1 | 14598172, 16919238, 17173541, 18406340, 8132483
transport of cis-aconitate and isocitrate (cytosol to mitochondria) | cis-aconitate [cytosol] + isocitrate [mitochondria] <-> cis-aconitate [mitochondria] + isocitrate [cytosol] | several | - | SLC25A1 | 14598172
transport of cis-aconitate and PEP (cytosol to mitochondria) | cis-aconitate [mitochondria] + PEP [cytosol] <-> cis-aconitate [cytosol] + PEP [mitochondria] | several | - | SLC25A1 | 14598172
transport of cis-aconitate and succinate (cytosol to mitochondria) | cis-aconitate [cytosol] + H+ [cytosol] + succinate [mitochondria] -> cis-aconitate [mitochondria] + H+ [mitochondria] + succinate [cytosol] | several | - | SLC25A1 | 14598172
Mitochondrial Carrier (Mc) Tcdb:2.A.29.7.2 | isocitrate [mitochondria] + succinate [cytosol] <-> isocitrate [cytosol] + succinate [mitochondria] | several | - | SLC25A1 | 14598172, 16919238, 17173541, 18406340, 8132483
Mitochondrial Carrier (Mc) Tcdb:2.A.29.7.2 | isocitrate [mitochondria] + oxalate [cytosol] <-> isocitrate [cytosol] + oxalate [mitochondria] | several | - | SLC25A1 | 14598172, 16919238, 17173541, 18406340, 8132483
transport of isocitrate and succinate (cytosol to mitochondria) | H+ [cytosol] + isocitrate [cytosol] + succinate [mitochondria] -> H+ [mitochondria] + isocitrate [mitochondria] + succinate [cytosol] | several | - | SLC25A1 | 14598172
transport of isocitrate and PEP (cytosol to mitochondria) | isocitrate [mitochondria] + PEP [cytosol] <-> isocitrate [cytosol] + PEP [mitochondria] | several | - | SLC25A1 | 14598172
transport of isocitrate and malate (cytosol to mitochondria) | H+ [cytosol] + isocitrate [cytosol] + malate [mitochondria] -> H+ [mitochondria] + isocitrate [mitochondria] + malate [cytosol] | several | - | SLC25A1 | 14598172
transport of fumarate and malate (cytosol to mitochondria) | fumarate [cytosol] + malate [mitochondria] <-> fumarate [mitochondria] + malate [cytosol] | several | - | SLC25A11 | 14598172, 17173541, 18406340, 10585886, 4424886, 4441366, 5099217, 8329439
transport of fumarate and succinate (cytosol to mitochondria) | fumarate [cytosol] + succinate [mitochondria] <-> fumarate [mitochondria] + succinate [cytosol] | several | - | SLC25A10 | 14598172, 17173541, 18406340, 10585886, 4424886, 4441366, 5099217, 8329439
transport of fumarate and thiosulfate (cytosol to mitochondria) | fumarate [cytosol] + thiosulfate [mitochondria] <-> fumarate [mitochondria] + thiosulfate [cytosol] | several | - | SLC25A10 | -
transport of fumarate and sulfite (cytosol to mitochondria) | fumarate [cytosol] + sulfite [mitochondria] <-> fumarate [mitochondria] + sulfite [cytosol] | several | - | SLC25A10 | -
transport of fumarate and sulfate (cytosol to mitochondria) | fumarate [cytosol] + sulfate [mitochondria] <-> fumarate [mitochondria] + sulfate [cytosol] | several | - | SLC25A10 | -
transport of sulfate (cytosol to extracellular) | 2 ATP [cytosol] + 2 H2O [cytosol] + sulfate [cytosol] -> 2 ADP [cytosol] + 2 H+ [cytosol] + 2 Pi [cytosol] + sulfate [extracellular] | several | - | - | 15297262
transport of sulfate (cytosol to extracellular) | 2 Na+ [extracellular] + sulfate [extracellular] -> 2 Na+ [cytosol] + sulfate [cytosol] | several | - | SLC13A1 or SLC13A4 | -
Active Transport | ATP [cytosol] + H2O [cytosol] + sulfate [cytosol] -> ADP [cytosol] + H+ [cytosol] + Pi [cytosol] + sulfate [extracellular] | several | 4.1.3.6 | - | 15297262
transport of sulfate (cytosol to extracellular) | 3 Na+ [extracellular] + sulfate [extracellular] -> 3 Na+ [cytosol] + sulfate [cytosol] | several | - | SLC13A1 | -
transport of succinate and sulfate (cytosol to mitochondria) | succinate [cytosol] + sulfate [mitochondria] <-> succinate [mitochondria] + sulfate [cytosol] | several | - | SLC25A10 | 14598172, 10585886, 4424886, 4441366, 5099217, 8329439
transport of succinate and sulfite (cytosol to mitochondria) | succinate [cytosol] + sulfite [mitochondria] <-> succinate [mitochondria] + sulfite [cytosol] | several | - | SLC25A10 | 14598172, 10585886, 4424886, 4441366, 5099217, 8329439
transport of citrate and succinate (cytosol to mitochondria) | citrate [cytosol] + H+ [cytosol] + succinate [mitochondria] -> citrate [mitochondria] + H+ [mitochondria] + succinate [cytosol] | several | - | SLC25A1 | 14598172
transport of succinate (cytosol to mitochondria) | Pi [mitochondria] + succinate [cytosol] -> Pi [cytosol] + succinate [mitochondria] | several | - | SLC25A10 | 14598172, 10585886, 4424886, 4441366, 5099217, 8329439
transport of succinate (cytosol to peroxisome) | succinate [cytosol] <-> succinate [peroxisome] | several | - | PXMP2 | 19352492
succinate transport via proton symport | 2 H+ [cytosol] + succinate [cytosol] -> 2 H+ [extracellular] + succinate [extracellular] | several | - | SLC16A1 | 32946811, 35363247
transport of succinate (cytosol to extracellular) | 3 Na+ [extracellular] + succinate [extracellular] -> 3 Na+ [cytosol] + succinate [cytosol] | several | - | SLC13A3 | 12739168, 12915942
transport of succinate (cytosol to extracellular) | 2 Na+ [extracellular] + succinate [extracellular] -> 2 Na+ [cytosol] + succinate [cytosol] | several | - | SLC13A2 | -
transport of succinate (cytosol to extracellular) | Na+ [extracellular] + succinate [extracellular] -> Na+ [cytosol] + succinate [cytosol] | several | - | SLC13A2 | -
transport of sulfite (cytosol to extracellular) | Na+ [cytosol] + sulfite [cytosol] <-> Na+ [extracellular] + sulfite [extracellular] | several | - | - | -
Transport of Methylmalonate, Antiport with Sulphite | methylmalonate [cytosol] + sulfite [extracellular] <-> methylmalonate [extracellular] + sulfite [cytosol] | several | - | - | 18213522
Transport of Methylmalonate, Antiport with Sulphate | methylmalonate [cytosol] + sulfate [extracellular] <-> methylmalonate [extracellular] + sulfate [cytosol] | several | - | - | 18213522
Transport of Methylmalonate, Antiport with Thio-Sulphate | methylmalonate [cytosol] + thiosulfate [extracellular] <-> methylmalonate [extracellular] + thiosulfate [cytosol] | several | - | - | 18213522
Transport of Methylmalonate, Antiport with Phsophate | methylmalonate [cytosol] + Pi [extracellular] <-> methylmalonate [extracellular] + Pi [cytosol] | several | - | - | 18213522
transport of malate and thiosulfate (cytosol to mitochondria) | malate [cytosol] + thiosulfate [mitochondria] <-> malate [mitochondria] + thiosulfate [cytosol] | several | - | SLC25A10 | -
transport of malate and OAA (cytosol to mitochondria) | malate [mitochondria] + OAA [cytosol] -> malate [cytosol] + OAA [mitochondria] | several | - | - | -
transport of malate (cytosol to mitochondria) | malate [cytosol] + Pi [mitochondria] -> malate [mitochondria] + Pi [cytosol] | several | - | SLC25A10 | 14598172, 10585886, 4424886, 4441366, 5099217, 8329439
transport of malate and sulfate (cytosol to mitochondria) | malate [cytosol] + sulfate [mitochondria] <-> malate [mitochondria] + sulfate [cytosol] | several | - | SLC25A10 | 14598172, 10585886, 4424886, 4441366, 5099217, 8329439
transport of malate and sulfite (cytosol to mitochondria) | malate [cytosol] + sulfite [mitochondria] <-> malate [mitochondria] + sulfite [cytosol] | several | - | SLC25A10 | 14598172, 10585886, 4424886, 4441366, 5099217, 8329439
transport of cis-aconitate and malate (cytosol to mitochondria) | cis-aconitate [cytosol] + H+ [cytosol] + malate [mitochondria] -> cis-aconitate [mitochondria] + H+ [mitochondria] + malate [cytosol] | several | - | SLC25A1 | 14598172
Transport Reaction for Malate | malate [peroxisome] <-> malate [cytosol] | several | - | PXMP2 | 17173541, 19352492
Transport of L-Malate | malate [extracellular] <-> malate [cytosol] | several | - | - | -
sulfite:ferricytochrome-c oxidoreductase | 2 ferricytochrome C [mitochondria] + H2O [cytosol] + sulfite [cytosol] -> 2 ferrocytochrome C [mitochondria] + 2 H+ [cytosol] + sulfate [cytosol] | several | 1.8.2.1 | SUOX | 17459792
transport of malonate and sulfate (cytosol to mitochondria) | malonate [cytosol] + sulfate [mitochondria] <-> malonate [mitochondria] + sulfate [cytosol] | several | - | SLC25A10 | 14598172, 10585886, 4424886, 4441366, 5099217, 8329439
transport of malonate and sulfite (cytosol to mitochondria) | malonate [cytosol] + sulfite [mitochondria] <-> malonate [mitochondria] + sulfite [cytosol] | several | - | SLC25A10 | 14598172, 10585886, 4424886, 4441366, 5099217, 8329439
transport of chloride and sulfate (cytosol to extracellular) | chloride [extracellular] + 2 sulfate [cytosol] -> chloride [cytosol] + 2 sulfate [extracellular] | several | - | SLC26A6 | -
transport of oxalate and sulfate (cytosol to extracellular) | oxalate [cytosol] + 2 sulfate [extracellular] -> oxalate [extracellular] + 2 sulfate [cytosol] | several | - | SLC26A6 | -
transport of sulfate (cytosol to lysosome) | sulfate [cytosol] <-> sulfate [lysosome] | several | - | - | -
Transport of 5-Hydroxyindoleacetate | 5-hydroxyindoleacetate [extracellular] + sulfate [cytosol] <-> 5-hydroxyindoleacetate [cytosol] + sulfate [extracellular] | several | - | SLC4A1 | -
transport of sulfate (cytosol to extracellular) | 2 H+ [extracellular] + sulfate [extracellular] -> 2 H+ [cytosol] + sulfate [cytosol] | several | - | SLC26A1 or SLC26A2 | -
transport of sulfate (cytosol to endoplasmic reticulum) | sulfate [endoplasmic reticulum] <-> sulfate [cytosol] | several | - | - | -
Transport of Quinolinic Acid | quinolinate [extracellular] + sulfate [cytosol] <-> quinolinate [cytosol] + sulfate [extracellular] | several | - | SLC22A6 | -
transport of isocitrate and oxalate (cytosol to mitochondria) | H+ [cytosol] + isocitrate [cytosol] + oxalate [mitochondria] -> H+ [mitochondria] + isocitrate [mitochondria] + oxalate [cytosol] | several | - | SLC25A1 | 14598172
transport of oxalate (cytosol to mitochondria) | oxalate [cytosol] + Pi [mitochondria] -> oxalate [mitochondria] + Pi [cytosol] | several | - | SLC25A10 | 14598172, 10585886, 4424886, 4441366, 5099217, 8329439
transport of citrate and oxalate (cytosol to mitochondria) | citrate [cytosol] + H+ [cytosol] + oxalate [mitochondria] -> citrate [mitochondria] + H+ [mitochondria] + oxalate [cytosol] | several | - | SLC25A1 | 14598172
transport of chloride and oxalate (cytosol to extracellular) | 2 chloride [extracellular] + oxalate [cytosol] -> 2 chloride [cytosol] + oxalate [extracellular] | several | - | SLC26A6 | -
transport of cis-aconitate and oxalate (cytosol to mitochondria) | cis-aconitate [cytosol] + H+ [cytosol] + oxalate [mitochondria] -> cis-aconitate [mitochondria] + H+ [mitochondria] + oxalate [cytosol] | several | - | - | 14598172
transport of isocitrate (cytosol to peroxisome) | isocitrate [cytosol] <-> isocitrate [peroxisome] | several | - | PXMP2 | 19352492
Transport of Isocitrate | isocitrate [extracellular] <-> isocitrate [cytosol] | several | - | - | -
Transport of Cis-Aconitate, Extracellular | cis-aconitate [cytosol] + 3 Na+ [cytosol] <-> cis-aconitate [extracellular] + 3 Na+ [extracellular] | several | - | - | -
transport of HCO3- and Na+ (cytosol to extracellular) | 2 HCO3- [cytosol] + Na+ [cytosol] -> 2 HCO3- [extracellular] + Na+ [extracellular] | several | - | SLC4A7 or SLC4A4 or SLC4A9 or SLC4A5 | -
transport of HCO3- and Na+ (cytosol to extracellular) | 3 HCO3- [cytosol] + Na+ [cytosol] -> 3 HCO3- [extracellular] + Na+ [extracellular] | several | - | SLC4A7 or SLC4A4 or SLC4A9 or SLC4A5 | -
transport of leukotriene C4 (cytosol to extracellular) | HCO3- [cytosol] + leukotriene C4 [extracellular] -> HCO3- [extracellular] + leukotriene C4 [cytosol] | several | - | SLCO1B3 or SLCO1B1 | -
transport of leukotriene C4 (cytosol to extracellular) | leukotriene C4 [cytosol] -> leukotriene C4 [extracellular] | several | - | ABCC1 | 2753893, 10064732
Leukotriene Transport by ABCa8 | ATP [cytosol] + H2O [cytosol] + leukotriene C4 [extracellular] -> ADP [cytosol] + H+ [cytosol] + leukotriene C4 [cytosol] + Pi [cytosol] | several | - | ABCA8 | -
transport of bilirubin (cytosol to extracellular) | bilirubin [extracellular] + HCO3- [cytosol] -> bilirubin [cytosol] + HCO3- [extracellular] | several | - | SLCO1B1 | -
transport of cholate (cytosol to extracellular) | cholate [extracellular] + HCO3- [cytosol] -> cholate [cytosol] + HCO3- [extracellular] | several | - | SLCO1A2 or SLCO1B3 or SLCO1B1 | -
transport of cholate (cytosol to endoplasmic reticulum) | cholate [cytosol] <-> cholate [endoplasmic reticulum] | several | - | - | 15975683
transport of cholate (cytosol to extracellular) | ATP [cytosol] + cholate [cytosol] + H2O [cytosol] -> ADP [cytosol] + cholate [extracellular] + H+ [cytosol] + Pi [cytosol] | several | - | ABCB11 or ABCC3 | -
transport of cholate (cytosol to extracellular) | cholate [extracellular] + 2 Na+ [extracellular] -> cholate [cytosol] + 2 Na+ [cytosol] | several | - | SLC10A1 or SLC10A2 | -
transport of glycocholate (cytosol to extracellular) | glycocholate [extracellular] + HCO3- [cytosol] -> glycocholate [cytosol] + HCO3- [extracellular] | several | - | SLCO1A2 or SLCO1B3 or SLCO1B1 | -
Bile Acid Intracellular Transport | glycocholate [extracellular] <-> glycocholate [cytosol] | several | 2.4.1.88 | - | -
Bile Acid Intracellular Transport | glycocholate [peroxisome] <-> glycocholate [cytosol] | several | - | - | -
transport of glycocholate and lepidimoide (cytosol to extracellular) | glycocholate [cytosol] + lepidimoide [cytosol] <-> glycocholate [extracellular] + lepidimoide [extracellular] | several | - | SLC10A1 | 15975683
transport of glycochenodeoxycholate and lepidimoide (cytosol to extracellular) | glycochenodeoxycholate [cytosol] + lepidimoide [cytosol] <-> glycochenodeoxycholate [extracellular] + lepidimoide [extracellular] | several | - | - | -
Bile Acid Intracellular Transport | glycochenodeoxycholate [extracellular] <-> glycochenodeoxycholate [cytosol] | several | 1.14.19.1 | - | -
Bile Acid Intracellular Transport | glycochenodeoxycholate [peroxisome] <-> glycochenodeoxycholate [cytosol] | several | 1.14.19.1 | - | -
transport of prostaglandin D2 (cytosol to extracellular) | HCO3- [cytosol] + prostaglandin D2 [extracellular] -> HCO3- [extracellular] + prostaglandin D2 [cytosol] | several | - | SLCO2A1 | -
transport of prostaglandin D2 (cytosol to endoplasmic reticulum) | prostaglandin D2 [cytosol] <-> prostaglandin D2 [endoplasmic reticulum] | several | - | - | -
transport of prostaglandin E1 (cytosol to extracellular) | HCO3- [cytosol] + prostaglandin E1 [extracellular] -> HCO3- [extracellular] + prostaglandin E1 [cytosol] | several | - | SLCO2A1 | -
transport of prostaglandin E1 (cytosol to extracellular) | ATP [cytosol] + H2O [cytosol] + prostaglandin E1 [cytosol] -> ADP [cytosol] + H+ [cytosol] + Pi [cytosol] + prostaglandin E1 [extracellular] | several | - | ABCC4 | -
transport of prostaglandin E1 (cytosol to extracellular) | prostaglandin E1 [extracellular] -> prostaglandin E1 [cytosol] | several | - | SLCO2A1 or SLCO3A1 | 12883891, 12856180, 11023036, 1554704, 18021224, 4553030, 793184, 8725559, 8781017, 12739169
transport of prostaglandin H2 (cytosol to extracellular) | HCO3- [cytosol] + prostaglandin H2 [extracellular] -> HCO3- [extracellular] + prostaglandin H2 [cytosol] | several | - | SLCO2A1 | -
transport of prostaglandin H2 (cytosol to endoplasmic reticulum) | prostaglandin H2 [cytosol] <-> prostaglandin H2 [endoplasmic reticulum] | several | - | - | -
transport of prostaglandin H2 (cytosol to extracellular) | prostaglandin H2 [cytosol] <-> prostaglandin H2 [extracellular] | several | - | SLC22A10 | 12883891, 12856180, 11023036, 1554704, 18021224, 4553030, 793184, 8725559, 8781017, 12739169
transport of prostaglandin I2 (cytosol to extracellular) | HCO3- [cytosol] + prostaglandin I2 [extracellular] -> HCO3- [extracellular] + prostaglandin I2 [cytosol] | several | - | - | -
transport of prostaglandin I2 (cytosol to endoplasmic reticulum) | prostaglandin I2 [cytosol] <-> prostaglandin I2 [endoplasmic reticulum] | several | - | - | -
transport of prostaglandin I2 (cytosol to extracellular) | prostaglandin I2 [cytosol] <-> prostaglandin I2 [extracellular] | several | - | SLC22A10 | 12883891, 12856180, 11023036, 1554704, 18021224, 4553030, 793184, 8725559, 8781017, 12739169
Transport by OATP1B Carriers into Extracellular Space | coproporphyrin I [extracellular] + HCO3- [cytosol] -> coproporphyrin I [cytosol] + HCO3- [extracellular] | several | - | SLCO1B3 or SLCO1B1 | 26383540
transport of coproporphyrin I (cytosol to extracellular) | coproporphyrin I [cytosol] <-> coproporphyrin I [extracellular] | several | - | - | -
Transport by Atb Binding Cassette Transporter ABCc2 into Extracellular Space | ATP [cytosol] + coproporphyrin I [cytosol] + H2O [cytosol] -> ADP [cytosol] + coproporphyrin I [extracellular] + H+ [cytosol] + Pi [cytosol] | several | 7.6.2.2 | ABCC2 | 19656454
Transport by OATP1B Carriers into Extracellular Space | coproporphyrin III [extracellular] + HCO3- [cytosol] -> coproporphyrin III [cytosol] + HCO3- [extracellular] | several | 7.6.2.2 | SLCO1B3 or SLCO1B1 or SLCO2B1 | 26383540
transport of coproporphyrin III (cytosol to extracellular) | coproporphyrin III [cytosol] <-> coproporphyrin III [extracellular] | several | - | - | -
Transport by Atb Binding Cassette Transporter ABCc2 into Extracellular Space | ATP [cytosol] + coproporphyrin III [cytosol] + H2O [cytosol] -> ADP [cytosol] + coproporphyrin III [extracellular] + H+ [cytosol] + Pi [cytosol] | several | - | ABCC2 or ABCB6 | 19656454, 25573285
transport of malonate (cytosol to extracellular) | malonate [cytosol] <-> malonate [extracellular] | several | - | - | -
transport of chloride and hydroxide (cytosol to extracellular) | 2 chloride [extracellular] + hydroxide [cytosol] -> 2 chloride [cytosol] + hydroxide [extracellular] | several | - | SLC26A6 | -
transport of 5-formyl-THF and hydroxide (cytosol to extracellular) | 5-formyl-THF [cytosol] + hydroxide [extracellular] <-> 5-formyl-THF [extracellular] + hydroxide [cytosol] | several | - | SLC19A1 | 9602167
5-Formyltetrahydrofolate Transport via Anion Antiport | 5-formyl-THF [extracellular] + H2O [cytosol] <-> 5-formyl-THF [cytosol] + H2O [extracellular] | several | - | SLC19A1 | 11375437, 14770311
transport of 5-methyl-THF and hydroxide (cytosol to extracellular) | 5-methyl-THF [cytosol] + hydroxide [extracellular] <-> 5-methyl-THF [extracellular] + hydroxide [cytosol] | several | - | SLC19A1 | 9602167
5-Methyltetrahydrofolate Transport via Anion Antiport | 5-methyl-THF [extracellular] + H2O [cytosol] <-> 5-methyl-THF [cytosol] + H2O [extracellular] | several | - | SLC19A1 | 11375437, 14770311
transport of 5-methyl-THF (cytosol to extracellular) | 5-methyl-THF [cytosol] <-> 5-methyl-THF [extracellular] | several | - | FOLR1 or FOLR3 | -
transport of hydroxide and THF (cytosol to extracellular) | hydroxide [extracellular] + THF [cytosol] <-> hydroxide [cytosol] + THF [extracellular] | several | - | SLC19A1 | 9602167
transport of hydroxide and thiamin-P (cytosol to extracellular) | hydroxide [cytosol] + thiamin-P [extracellular] <-> hydroxide [extracellular] + thiamin-P [cytosol] | several | - | SLC19A1 | 9602167
transport of hydroxide and thiamin-PPP (cytosol to extracellular) | 3 hydroxide [extracellular] + thiamin-PPP [cytosol] -> 3 hydroxide [cytosol] + thiamin-PPP [extracellular] | several | - | SLC19A1 | 9602167
Hydroxyprogesterone Transport, Antiport | 20alpha-hydroxy-4-pregnen-3-one [extracellular] + hydroxide [cytosol] <-> 20alpha-hydroxy-4-pregnen-3-one [cytosol] + hydroxide [extracellular] | several | - | - | 17687501
transport of 20alpha-hydroxy-4-pregnen-3-one (cytosol to extracellular) | 20alpha-hydroxy-4-pregnen-3-one [cytosol] <-> 20alpha-hydroxy-4-pregnen-3-one [extracellular] | several | - | - | -
Hydroxyprogesterone Transport, Active | 20alpha-hydroxy-4-pregnen-3-one [extracellular] + ATP [cytosol] + H2O [cytosol] + Na+ [extracellular] -> 20alpha-hydroxy-4-pregnen-3-one [cytosol] + ADP [cytosol] + H+ [cytosol] + Na+ [cytosol] + Pi [cytosol] | several | - | - | 14980004
Transport of Trans-4-Coumarate, Extracellular | 4-coumarate [cytosol] + hydroxide [extracellular] <-> 4-coumarate [extracellular] + hydroxide [cytosol] | several | - | SLC22A11 | 21538853, 17229912
Transport by Rfc into Extracellular Space | 5,10-methylene-THF [extracellular] + hydroxide [cytosol] <-> 5,10-methylene-THF [cytosol] + hydroxide [extracellular] | several | - | SLC19A1 | 12852262
transport of 5,10-methylene-THF (cytosol to mitochondria) | 5,10-methylene-THF [cytosol] <-> 5,10-methylene-THF [mitochondria] | several | - | - | -
Transport by ABCa11 into Extracellular Space | 5,10-methylene-THF [cytosol] + ATP [cytosol] + H2O [cytosol] -> 5,10-methylene-THF [extracellular] + ADP [cytosol] + H+ [cytosol] + Pi [cytosol] | several | - | ABCB4 or ABCC2 or ABCC1 or ABCC5 or ABCG2 or ABCC11 or ABCC4 | 21568705
Transport by Pcet into Extracellular Space | 5,10-methylene-THF [extracellular] + H+ [extracellular] -> 5,10-methylene-THF [cytosol] + H+ [cytosol] | several | - | SLC46A1 | 24653705, 23609145
Transport by Folr into Extracellular Space | 5,10-methylene-THF [extracellular] -> 5,10-methylene-THF [cytosol] | several | 7.6.2.2 | FOLR1 or FOLR3 or FOLR2 | 21568705
Thiamine Monophosphate Transport in via Anion Antiport | H2O [cytosol] + thiamin-P [extracellular] <-> H2O [extracellular] + thiamin-P [cytosol] | several | - | SLC19A1 | 10542220, 14770311
Thiamine Monophosphate Transport (Passive - Red Blood Cell) | thiamin-P [extracellular] <-> thiamin-P [cytosol] | several | - | - | 21749716
Antiport of thiamine-diphosphate and thiamine-phosphate | thiamin-P [cytosol] + thiamin-PP [mitochondria] <-> thiamin-P [mitochondria] + thiamin-PP [cytosol] | several | - | SLC25A19 | 17035501
Antiport of thiamine-phosphate and dATP | dATP [cytosol] + thiamin-P [mitochondria] <-> dATP [mitochondria] + thiamin-P [cytosol] | several | - | SLC25A19 | 17035501
Antiport of thiamine-diphosphate and dATP | dATP [cytosol] + thiamin-PP [mitochondria] <-> dATP [mitochondria] + thiamin-PP [cytosol] | several | - | SLC25A19 | 17035501
Tetrahydrofolate Transport via Anion Antiport | H2O [cytosol] + THF [extracellular] <-> H2O [extracellular] + THF [cytosol] | several | - | SLC19A1 | 11375437, 14770311
transport of THF (cytosol to mitochondria) | THF [cytosol] <-> THF [mitochondria] | several | - | - | -
transport of THF (cytosol to lysosome) | THF [cytosol] <-> THF [lysosome] | several | - | - | -
Bile Acid Intracellular Transport | taurocholate [extracellular] <-> taurocholate [cytosol] | several | 6.2.1.5 | - | -
Bile Acid Intracellular Transport | taurocholate [peroxisome] <-> taurocholate [cytosol] | several | 3.2.1.26 | - | -
transport of prostaglandin G2 (cytosol to endoplasmic reticulum) | prostaglandin G2 [cytosol] <-> prostaglandin G2 [endoplasmic reticulum] | several | - | - | -
transport of prostaglandin G2 (cytosol to extracellular) | prostaglandin G2 [cytosol] <-> prostaglandin G2 [extracellular] | several | - | SLC22A10 | 12883891, 12856180, 11023036, 1554704, 18021224, 4553030, 793184, 8725559, 8781017, 12739169
transport of prostaglandin F2beta (cytosol to extracellular) | prostaglandin F2beta [cytosol] <-> prostaglandin F2beta [extracellular] | several | - | SLC22A10 | 12883891, 12856180, 11023036, 1554704, 18021224, 4553030, 793184, 8725559, 8781017, 12739169
transport of prostaglandin F1alpha (cytosol to extracellular) | prostaglandin F1alpha [cytosol] <-> prostaglandin F1alpha [extracellular] | several | - | SLC22A10 | 12883891, 12856180, 11023036, 1554704, 18021224, 4553030, 793184, 8725559, 8781017, 12739169
transport of prostaglandin E3 (cytosol to extracellular) | prostaglandin E3 [cytosol] <-> prostaglandin E3 [extracellular] | several | - | - | 12883891, 12856180, 11023036, 1554704, 18021224, 4553030, 793184, 8725559, 8781017, 12739169
Transport of Prostaglandin E3, Lactate Antiport | L-lactate [extracellular] + prostaglandin E3 [cytosol] <-> L-lactate [cytosol] + prostaglandin E3 [extracellular] | several | - | - | 11997326
Transport of L-Lactate via Diffusion, Mitochondrial | L-lactate [cytosol] -> L-lactate [mitochondria] | several | 2.3.1.21 | - | 12096044, 16126913, 9733774
transport of L-lactate (cytosol to mitochondria) | H+ [cytosol] + L-lactate [cytosol] <-> H+ [mitochondria] + L-lactate [mitochondria] | several | - | SLC16A1 | 12811560, 18305372
transport of L-lactate (cytosol to peroxisome) | H+ [cytosol] + L-lactate [cytosol] <-> H+ [peroxisome] + L-lactate [peroxisome] | several | - | SLC16A1 | 12739169, 18305372
Lactate Transport | L-lactate [peroxisome] -> L-lactate [cytosol] | several | - | PXMP2 | 17173541, 19352492
transport of L-lactate (cytosol to extracellular) | H+ [extracellular] + L-lactate [extracellular] <-> H+ [cytosol] + L-lactate [cytosol] | several | - | SLC16A8 or SLC16A7 or SLC16A3 or SLC16A1 or SLC16A4 or SLC16A5 | 12739169, 18305372, 11101640, 23935841, 31719150
transport of L-lactate and pyruvate (cytosol to extracellular) | L-lactate [cytosol] + pyruvate [extracellular] <-> L-lactate [extracellular] + pyruvate [cytosol] | several | - | SLC16A8 or SLC16A7 or SLC16A3 or SLC16A1 or SLC16A4 or SLC16A5 | 12739169
transport of formate and L-lactate (cytosol to extracellular) | formate [extracellular] + L-lactate [cytosol] <-> formate [cytosol] + L-lactate [extracellular] | several | - | SLC16A8 or SLC16A7 or SLC16A3 or SLC16A1 or SLC16A4 or SLC16A5 | 12739169
transport of formate (cytosol to endoplasmic reticulum) | formate [cytosol] <-> formate [endoplasmic reticulum] | several | - | SLC19A1 | 11300510, 16171773, 18288723, 3768436, 911815
transport of formate (cytosol to mitochondria) | formate [cytosol] <-> formate [mitochondria] | several | - | SLC19A1 | 11300510, 16171773, 18288723, 3768436, 911815
transport of formate and pyruvate (cytosol to extracellular) | formate [cytosol] + pyruvate [extracellular] <-> formate [extracellular] + pyruvate [cytosol] | several | - | SLC16A8 or SLC16A7 or SLC16A1 or SLC16A4 or SLC16A5 | 12739169
transport of formate and propanoate (cytosol to extracellular) | formate [cytosol] + propanoate [extracellular] <-> formate [extracellular] + propanoate [cytosol] | several | - | SLC16A1 or SLC16A4 or SLC16A5 | 12739169
transport of butyrate and formate (cytosol to extracellular) | butyrate [cytosol] + formate [extracellular] <-> butyrate [extracellular] + formate [cytosol] | several | - | SLC16A4 or SLC16A5 | 12739169
transport of butyrate and propanoate (cytosol to extracellular) | butyrate [cytosol] + propanoate [extracellular] <-> butyrate [extracellular] + propanoate [cytosol] | several | - | SLC16A7 or SLC16A1 or SLC16A4 or SLC16A5 | 12739169
transport of butyrate and L-lactate (cytosol to extracellular) | butyrate [extracellular] + L-lactate [cytosol] <-> butyrate [cytosol] + L-lactate [extracellular] | several | - | SLC16A8 or SLC16A7 or SLC16A3 or SLC16A1 or SLC16A4 or SLC16A5 | 12739169
transport of butyrate and retinoate (cytosol to extracellular) | butyrate [cytosol] + retinoate [extracellular] <-> butyrate [extracellular] + retinoate [cytosol] | several | - | SLC16A4 or SLC16A5 | 12739169
Butyrate Transport by Smct1 | butyrate [extracellular] + Na+ [extracellular] <-> butyrate [cytosol] + Na+ [cytosol] | several | - | SLC5A8 | -
Butyrate Transport via Proton Symport, Reversible | butyrate [extracellular] + H+ [extracellular] <-> butyrate [cytosol] + H+ [cytosol] | several | - | SLC16A1 | 10510291, 11827462, 12739169, 7835905, 8476015, 9508842, 9649795, 9824713
transport of formate and retinoate (cytosol to extracellular) | formate [cytosol] + retinoate [extracellular] <-> formate [extracellular] + retinoate [cytosol] | several | - | SLC16A4 or SLC16A5 | 12739169
transport of propanoate and retinoate (cytosol to extracellular) | propanoate [cytosol] + retinoate [extracellular] <-> propanoate [extracellular] + retinoate [cytosol] | several | - | SLC16A8 or SLC16A4 or SLC16A5 | 12739169
Propionate Transport, Diffusion | propanoate [extracellular] -> propanoate [cytosol] | several | - | - | 8135845
Propionate Transport, Diffusion | propanoate [cytosol] -> propanoate [mitochondria] | several | - | - | 8135845
transport of propanoate and pyruvate (cytosol to extracellular) | propanoate [cytosol] + pyruvate [extracellular] <-> propanoate [extracellular] + pyruvate [cytosol] | several | - | SLC16A8 or SLC16A7 or SLC16A3 or SLC16A1 or SLC16A4 or SLC16A5 | 12739169
transport of L-lactate and propanoate (cytosol to extracellular) | L-lactate [cytosol] + propanoate [extracellular] <-> L-lactate [extracellular] + propanoate [cytosol] | several | - | SLC16A8 or SLC16A7 or SLC16A3 or SLC16A1 or SLC16A4 or SLC16A5 | 12739169
transport of L-lactate and retinoate (cytosol to extracellular) | L-lactate [cytosol] + retinoate [extracellular] <-> L-lactate [extracellular] + retinoate [cytosol] | several | - | SLC16A8 or SLC16A7 or SLC16A3 or SLC16A1 or SLC16A4 or SLC16A5 | 12739169
transport of L-lactate (cytosol to extracellular) | L-lactate [extracellular] + Na+ [extracellular] -> L-lactate [cytosol] + Na+ [cytosol] | several | - | SLC5A8 | -
transport of L-lactate and urate (cytosol to extracellular) | L-lactate [cytosol] + urate [extracellular] -> L-lactate [extracellular] + urate [cytosol] | several | - | SLC22A12 | -
Transport of 15-Keto-Prostaglandin F2A, Lactate Antiport | 15-keto-prostaglandin F2alpha [cytosol] + L-lactate [extracellular] <-> 15-keto-prostaglandin F2alpha [extracellular] + L-lactate [cytosol] | several | 3.1.1.4 | - | 11997326
Transport of Prostaglandin A2, Lactate Antiport | L-lactate [extracellular] + prostaglandin A2 [cytosol] <-> L-lactate [cytosol] + prostaglandin A2 [extracellular] | several | - | - | 11997326
Transport of Prostaglandin J2, Lactate Antiport | L-lactate [extracellular] + prostaglandin J2 [cytosol] <-> L-lactate [cytosol] + prostaglandin J2 [extracellular] | several | - | - | 11997326
Transport of 6-Oxo-Prostaglandin F1Alpha, Lactate Antiport | 6-oxo-prostaglandin F1alpha [cytosol] + L-lactate [extracellular] <-> 6-oxo-prostaglandin F1alpha [extracellular] + L-lactate [cytosol] | several | - | - | 11997326
Transport of 15-Deoxy-Pgd2, Antiport with Lactate | 15-deoxy-delta-12,14-PGD2 [cytosol] + L-lactate [extracellular] <-> 15-deoxy-delta-12,14-PGD2 [extracellular] + L-lactate [cytosol] | several | - | - | 11997326
Transport of Prostaglandin J2, Diffusion | prostaglandin J2 [cytosol] <-> prostaglandin J2 [extracellular] | several | - | - | -
transport of prostaglandin A2 (cytosol to extracellular) | prostaglandin A2 [cytosol] <-> prostaglandin A2 [extracellular] | several | - | - | 12883891, 12856180, 11023036, 1554704, 18021224, 4553030, 793184, 8725559, 8781017, 12739169
transport of urate (cytosol to extracellular) | ATP [cytosol] + H2O [cytosol] + urate [cytosol] -> ADP [cytosol] + H+ [cytosol] + Pi [cytosol] + urate [extracellular] | several | - | ABCC4 | 16586096
transport of urate (cytosol to extracellular) | urate [extracellular] -> urate [cytosol] | several | - | SLC2A9 | -
transport of retinoate (cytosol to extracellular) | retinoate [cytosol] <-> retinoate [extracellular] | several | - | - | -
transport of retinoate (cytosol to endoplasmic reticulum) | retinoate [cytosol] -> retinoate [endoplasmic reticulum] | several | - | - | -
Propionate Transport by Smct1 | Na+ [extracellular] + propanoate [extracellular] <-> Na+ [cytosol] + propanoate [cytosol] | several | - | SLC5A8 | -
Pyruvate Transport by Smct1 | Na+ [extracellular] + pyruvate [extracellular] <-> Na+ [cytosol] + pyruvate [cytosol] | several | - | SLC5A8 | -
transport of chloride and formate (cytosol to extracellular) | chloride [extracellular] + 2 formate [cytosol] -> chloride [cytosol] + 2 formate [extracellular] | several | - | SLC26A4 | -
transport of chloride and formate (cytosol to extracellular) | 2 chloride [extracellular] + formate [cytosol] -> 2 chloride [cytosol] + formate [extracellular] | several | - | SLC26A6 | -
transport of formate (cytosol to nucleus) | formate [cytosol] <-> formate [nucleus] | several | - | - | -
Transport of Prostaglandin E3, Intracellular | prostaglandin E3 [nucleus] <-> prostaglandin E3 [cytosol] | several | - | - | -
transport of prostaglandin D3 (cytosol to extracellular) | prostaglandin D3 [cytosol] <-> prostaglandin D3 [extracellular] | several | - | SLC22A10 | 12883891, 12856180, 11023036, 1554704, 18021224, 4553030, 793184, 8725559, 8781017, 12739169
transport of arachidonate (cytosol to extracellular) | arachidonate [extracellular] + Na+ [extracellular] -> arachidonate [cytosol] + Na+ [cytosol] | several | 6.2.1.- | SLC27A6 or SLC27A1 or SLC27A3 or SLC27A4 | -
Arachidonate (N-C18:1) Transport by FATP | arachidonate [extracellular] + ATP [cytosol] + CoA [cytosol] -> AMP [cytosol] + arachidonoyl-CoA [cytosol] + PPi [cytosol] | several | - | SLC27A1 or SLC27A4 | -
Fatty Acid Intracellular Transport | arachidonoyl-CoA [cytosol] <-> arachidonoyl-CoA [peroxisome] | several | 2.3.1.21 | - | -
transport of arachidonyl-CoA (cytosol to peroxisome) | arachidonoyl-CoA [cytosol] + ATP [cytosol] + H2O [cytosol] -> ADP [cytosol] + arachidonoyl-CoA [peroxisome] + H+ [cytosol] + Pi [cytosol] | several | - | IDH3G or PDZD4 or ABCD1 or PNCK or BCAP31 | 18619829
transport of chloride (cytosol to extracellular) | 2 chloride [extracellular] + Na+ [extracellular] + NH4+ [extracellular] -> 2 chloride [cytosol] + Na+ [cytosol] + NH4+ [cytosol] | several | - | SLC12A2 or SLC12A1 | -
transport of chloride (cytosol to extracellular) | chloride [extracellular] + NH4+ [extracellular] -> chloride [cytosol] + NH4+ [cytosol] | several | - | SLC12A7 or SLC12A4 or SLC12A6 | -
transport of chloride and iodide (cytosol to extracellular) | chloride [extracellular] + iodide [cytosol] -> chloride [cytosol] + iodide [extracellular] | several | - | SLC26A4 | 15155570, 18565999
transport of iodide (cytosol to extracellular) | iodide [extracellular] + 2 Na+ [extracellular] -> iodide [cytosol] + 2 Na+ [cytosol] | several | - | SLC5A5 | 9341168, 12488351
transport of iodide (cytosol to endoplasmic reticulum) | iodide [cytosol] <-> iodide [endoplasmic reticulum] | several | - | - | -
transport of iodide (cytosol to extracellular) | iodide [cytosol] -> iodide [extracellular] | several | - | SLC5A8 | -
Transport of Guanidinoacetic Acid | chloride [extracellular] + guanidinoacetate [extracellular] + 2 Na+ [extracellular] -> chloride [cytosol] + guanidinoacetate [cytosol] + 2 Na+ [cytosol] | several | - | - | -
Transport of Guanidinoacetic Acid | guanidinoacetate [extracellular] <-> guanidinoacetate [cytosol] | several | - | - | -
transport of beta-alanine and chloride (cytosol to extracellular) | beta-alanine [extracellular] + chloride [extracellular] + 2 Na+ [extracellular] -> beta-alanine [cytosol] + chloride [cytosol] + 2 Na+ [cytosol] | several | - | SLC6A6 or SLC6A14 | -
transport of beta-alanine (cytosol to mitochondria) | beta-alanine [cytosol] <-> beta-alanine [mitochondria] | several | - | - | 10721894, 11787643, 12269802, 12504794, 16955229, 17401668, 18599538, 3132542, 487087, 551321, 6418146, 7731061, 8010975, 8382624, 8654117, 8899554, 911815, 917262